One subsystem of SRR9220222.asm1 (Gibbons-Lab/2021_microbiome_course_data), a genome-scale metabolic model of an organism or community that the file does not name: 3 reactions and 2 genes.
The model file names no subsystems; reactions are grouped by the subsystem or pathway that their identifiers have in BiGG, VMH, KEGG or MetaCyc, so a group may be only a fragment of its pathway.

1. Inorganic diphosphatase
   H2O + Diphosphate → 2 Phosphate + H+  (cytosol)
   Genes: k141_263_25

2. Polyphosphate utilization  GDP dependent
   47 GDP + Polyphosphate 50 → 47 GTP + Inorganic triphosphate  (cytosol)
   Genes: k141_142_44

3. Polyphosphate kinase  PolyP synthesis
   47 ATP + Inorganic triphosphate ⇌ 47 ADP + Polyphosphate 50  (cytosol)
   Genes: k141_142_44

Subsystem: Inorganic polyphosphates metabolism